Valine, leucine and isoleucine degradation in an organism or community that the file does not name
Subsystem of 100 (emmaatlls/git_repository_emma), a genome-scale metabolic model of an organism or community that the file does not name. It holds 10 reactions and 12 genes.
The model file names no subsystems; reactions are grouped by the subsystem or pathway that their identifiers have in BiGG, VMH, KEGG or MetaCyc, so a group may be only a fragment of its pathway.

- Trans-2-Methylbut-2-enoyl-CoA + H2O → (S)-3-Hydroxy-2-methylbutyryl-CoA in the cytosol. 2 Methylprop 2 enoyl CoA  2 Methylbut 2 enoyl CoA (EC 4.2.1.17), encoded by DNMBOK_00444.
- (S)-3-Hydroxy-2-methylbutyryl-CoA + Nicotinamide adenine dinucleotide ⇌ 2-Methyl-3-acetoacetyl-CoA + H+ + Nicotinamide adenine dinucleotide - reduced in the cytosol. 3 hydroxyacyl CoA dehydrogenase  2 Methylacetoacetyl CoA (EC 1.1.1.178, 1.1.1.35), encoded by DNMBOK_03048 or DNMBOK_04219.
- 2-Methyl-3-acetoacetyl-CoA + Coenzyme A → Acetyl-CoA + Propanoyl-CoA in the cytosol. 2-Methylacetyl-CoA thiolase (EC 2.3.1.16, 2.3.1.9), encoded by DNMBOK_02540 or DNMBOK_04220.
- 3-Methylbut-2-enoyl-CoA + ATP + Bicarbonate → 3-Methylglutaconyl-CoA + ADP + H+ + Phosphate in the cytosol. Methylcrotonoyl-CoA carboxylase (EC 6.4.1.4), encoded by DNMBOK_02214.
- 3-Methylglutaconyl-CoA + H2O ⇌ Hydroxymethylglutaryl CoA in the cytosol. Methylglutaconyl-CoA hydratase (EC 4.2.1.18), encoded by DNMBOK_00138.
- 3-Methylbut-2-enoyl-CoA + ATP + Bicarbonate → 3-Methylglutaconyl-CoA + ADP + Phosphate + H+ in the cytosol. MCTC_1, encoded by DNMBOK_02796.
- 4-Methyl-2-oxopentanoate + Coenzyme A + Nicotinamide adenine dinucleotide ⇌ CO2 + Isovaleryl-CoA + Nicotinamide adenine dinucleotide - reduced in the cytosol. 2-oxoisovalerate dehydrogenase (acylating; 4-methyl-2-oxopentaoate) (EC 1.2.1.25), encoded by DNMBOK_03097 or DNMBOK_03877 or (DNMBOK_03097 and DNMBOK_04130 and DNMBOK_04486).
- 3-Methyl-2-oxobutanoate + Coenzyme A + Nicotinamide adenine dinucleotide → CO2 + Isobutyryl-CoA + Nicotinamide adenine dinucleotide - reduced in the cytosol. 2-oxoisovalerate dehydrogenase (acylating; 3-methyl-2-oxobutanoate) (EC 1.2.1.25), encoded by DNMBOK_03097 or DNMBOK_03877 or (DNMBOK_03097 and DNMBOK_04130 and DNMBOK_04486).
- Flavin adenine dinucleotide oxidized + Isobutyryl-CoA ⇌ 2-Methylprop-2-enoyl-CoA + Flavin adenine dinucleotide reduced in the cytosol. R02661, no gene assigned.
- (S)-3-Methyl-2-oxopentanoate + Coenzyme A + Nicotinamide adenine dinucleotide → 2-Methylbutanoyl-CoA + CO2 + Nicotinamide adenine dinucleotide - reduced in the cytosol. 2-oxoisovalerate dehydrogenase (acylating; 3-methyl-2-oxopentanoate) (EC 1.2.1.25), encoded by DNMBOK_03097 or DNMBOK_03877 or (DNMBOK_03097 and DNMBOK_04130 and DNMBOK_04486).